metaCyc (sthiele/pyasp): octane oxidation
Organism: an organism or community that the file does not name
5 reactions.
The model file names no subsystems; reactions are grouped by the subsystem or pathway that their identifiers have in BiGG, VMH, KEGG or MetaCyc, so a group may be only a fragment of its pathway.

- oxygen: O2 + a reduced rubredoxin: + n-octane: C8H18 ⇌ H2O: H2O + an oxidized rubredoxin: + octanol: C8H18O in the CCO-CYTOSOL. 1-hydroxylase, no gene assigned.
- octanol: C8H18O + an oxidized electron acceptor: ⇌ 1-octanal: C8H16O + a reduced electron acceptor: H2an oxidized electron acceptor in the CCO-CYTOSOL. R221-RXN, no gene assigned.
- 1-octanal: C8H16O + NAD+: C21H26N7O14P2 + H2O: H2O ⇌ octanoate: C8H15O2 + NADH: C21H27N7O14P2 + 2 H+: H in the CCO-CYTOSOL. aldehyde dehydrogenase (octanal, NAD), no gene assigned.
- octanoate: C8H15O2 + ATP: C10H13N5O13P3 + coenzyme A: C21H32N7O16P3S ⇌ H+: H + octanoyl-CoA: C29H46N7O17P3S + AMP: C10H12N5O7P + diphosphate: HO7P2 in the CCO-CYTOSOL. fatty-acid--CoA ligase (octanoate), peroxisomal, no gene assigned.
- NAD+: C21H26N7O14P2 + a reduced rubredoxin: ⇌ NADH: C21H27N7O14P2 + an oxidized rubredoxin: in the CCO-CYTOSOL. DPNH-rubredoxin reductase, no gene assigned.